One subsystem of EMBL GEMs Mycobacterium diernhoferi Bard, a genome-scale metabolic model of Mycobacterium diernhoferi Bard: 8 reactions and 12 genes.
The model file names no subsystems; reactions are grouped by the subsystem or pathway that their identifiers have in BiGG, VMH, KEGG or MetaCyc, so a group may be only a fragment of its pathway.

reaction | equation | compartment | EC | gene rule | PMID
BMNMSHS | Mycothiol (reduced) + Bimane -> 2 H+ + Bimane conjugated mycothiol (mtb) | cytosol | - | - | -
Cys-1D-myo-inositol 2-deoxy-D-glucopyranoside synthase | ATP + L-Cysteine + 1D-myo-inositol 2-deoxy-D-glucopyranoside -> AMP + 2 H+ + Diphosphate + Cys-1D-myo-inositol 2-deoxy-D-glucopyranoside | cytosol | - | WP_073854981.1 | -
CYTBD2 | 2 H+ [cytosol] + Menaquinol 8 [cytosol] + 0.5 O2 [cytosol] -> H2O [cytosol] + Menaquinone 8 [cytosol] + 2 H+ [extracellular space] | several | - | WP_073854222.1 and WP_073854224.1 and WP_073854226.1 and WP_073854228.1 | -
Formyl coa hydrolase | Formyl-CoA + H2O -> CoA + Formate + H+ | cytosol | 3.1.2.10 | WP_073854458.1 | -
MYCTR | NADP+ + 2 Mycothiol (reduced) <-> H+ + NADPH + Mycothiol (oxidized - dimer) | cytosol | - | WP_073856156.1 | -
MYCTR2 | Oxidized glutathione + 2 Mycothiol (reduced) <-> 2 Reduced glutathione + Mycothiol (oxidized - dimer) | cytosol | - | WP_073856156.1 | -
Peroxidase (multiple substrates) | Hydrogen peroxide + Methanol -> Formaldehyde + 2 H2O | cytosol | 1.11.1.7 | WP_073859432.1 | -
Aldehyde dehydrogenase  formaldehyde  NAD | Formaldehyde + H2O + NAD+ -> Formate + 2 H+ + NADH | cytosol | 1.2.1.46 | WP_073853931.1 or WP_073855485.1 or WP_073855929.1 or WP_073859058.1 | -

Genes: WP_073853931.1, WP_073855485.1, WP_073855929.1, WP_073859058.1, WP_073854981.1, WP_073854222.1, WP_073854224.1, WP_073854226.1, WP_073854228.1, WP_073854458.1, WP_073856156.1, WP_073859432.1

Subsystem: Redox Metabolism